Inositol phosphate Metabolism in Komagataella pastoris
Subsystem of Pichia pastoris GEM model (Ampholyt/ppa-yli-comparison), a genome-scale metabolic model of Komagataella pastoris. It holds 36 reactions.

reaction | equation | compartment | EC | gene rule | PMID
MI145P6Kn: inositol-1,4,5-triphosphate 6-kinase, nucleus | ATP + 1D-myo-Inositol 1,4,5-trisphosphate <=> ADP + H+ + 1D-myo-Inositol 1,4,5,6-tetrakisphosphate | nucleus | - | - | -
MI1456PKn: inositol-1,4,5,6- tetrakisphosphate 3-kinase, nucleus | ATP + 1D-myo-Inositol 1,4,5,6-tetrakisphosphate <=> ADP + H+ + 1D-myo-Inositol 1,3,4,5,6-pentakisphosphate | nucleus | - | - | -
MI13456PKn: inositol-1,3,4,5,6-pentakisphosphate 2-kinase, nuclear | ATP + 1D-myo-Inositol 1,3,4,5,6-pentakisphosphate <=> ADP + H+ + myo-Inositol hexakisphosphate | nucleus | - | - | -
MI145PKn: inositol-1,4,5-trisphosphate 3-kinase, nucleus | ATP + 1D-myo-Inositol 1,4,5-trisphosphate <=> ADP + H+ + 1D-myo-Inositol 1,3,4,5-tetrakisphosphate | nucleus | - | - | -
PI35BP5P_PP: 1-phosphatidylinositol-3,5-bisphosphate 5-phosphatase, yeast-specific | H2O + 1-Phosphatidyl-1D-myo-inositol 3,5-bisphosphate <=> Phosphate + 1-Phosphatidyl-1D-myo-inositol 3-phosphate | cytosol | - | - | -
PI34BP4P_PP: 1-phosphatidylinositol-3,5-bisphosphate 5-phosphatase, yeast-specific | H2O + phosphatidyl-1D-myo-inositol 3,4-bisphosphate, yeast-specific <=> Phosphate + 1-Phosphatidyl-1D-myo-inositol 3-phosphate | cytosol | - | - | -
PI3P4K_PP: phosphatidylinositol-3-phosphate 4-kinase, yeast-specific | ATP + 1-Phosphatidyl-1D-myo-inositol 3-phosphate <=> H+ + ADP + phosphatidyl-1D-myo-inositol 3,4-bisphosphate, yeast-specific | cytosol | - | - | -
MI13PP: inositol-1,3-bisphosphate 3-phosphatase | H2O + 1-Phosphatidyl-1D-myo-inositol 3-phosphate <=> Phosphate + phosphatidyl-1D-myo-inositol, yeast-specific | cytosol | 3.1.3.64 | - | -
PI4PP: phosphatidylinositol-4-phosphate 4-phosphatase | H2O + 1-Phosphatidyl-1D-myo-inositol 4-phosphate <=> Phosphate + phosphatidyl-1D-myo-inositol, yeast-specific | cytosol | - | - | -
PIACGT: phosphatidylinositol N-acetylglucosaminyltransferase | UDP-N-acetyl-D-glucosamine + phosphatidyl-1D-myo-inositol, yeast-specific <=> H+ + UDP + N-Acetyl-D-glucosaminylphosphatidylinositol | cytosol | - | - | -
PIPLC: phosphatidylinositol phospholipase C | H2O + phosphatidyl-1D-myo-inositol, yeast-specific <=> H+ + 1D-myo-Inositol 1-phosphate + 1,2-Diacylglycerol, yeast-specific | cytosol | - | - | -
INOSTK1: ATP:myo-inositol 1-phosphotransferase | ATP + myo-Inositol <=> H+ + ADP + 1D-myo-Inositol 1-phosphate | cytosol | - | - | -
PIN4Kn_PP: phosphatidylinositol 4-kinase, nuclear, yeast-specifc | ATP + phosphatidyl-1D-myo-inositol, yeast-specific <=> ADP + H+ + 1-Phosphatidyl-1D-myo-inositol 4-phosphate | nucleus | - | - | -
MI3PS: 1D-myo-inositol-3-phosphate lyase (isomerizing) | alpha-D-Glucose 6-phosphate <=> 1D-myo-Inositol 3-phosphate | cytosol | 5.5.1.4 | - | -
MI3PP: myo-inositol 3-phosphatase | H2O + 1D-myo-Inositol 3-phosphate <=> Phosphate + myo-Inositol | cytosol | 3.1.3.25 | - | -
MI4PP: myo-inositol 4-phosphatase | H2O + myo-Inositol 4-phosphate <=> Phosphate + myo-Inositol | cytosol | 3.1.3.25 | - | -
PMI23456PH: 1-diphosphoinositol-2,3,4,5,6-pentakisphosphate diphosphohydrolase | H2O + 1-diphosinositol pentakisphosphate <=> 2 H+ + Phosphate + myo-Inositol hexakisphosphate | cytosol | - | - | -
PMI23456PS: 1-diphosphoinositol-2,3,4,5,6-pentakisphosphate synthase | H+ + ATP + myo-Inositol hexakisphosphate <=> ADP + 1-diphosinositol pentakisphosphate | cytosol | - | - | -
DPMI2346PH1: 1,5-bis(diphospho)inositol-2,3,4,6-tetrakisphosphate hydrolase to 1-diphosphoinositol-2,3,4,5,6-pentakisphosphate | H2O + 1,5-bis(diphospho)-1D-myo-inositol 2,3,4,6-tetrakisphosphate <=> H+ + Phosphate + 1-diphosinositol pentakisphosphate | cytosol | - | - | -
DPMI2346PS1: 1-diphosphoinositol-2,3,4,5,6-pentakisphosphate kinase (1,5-bis(diphospho)inositol-2,3,4,6-tetrakisphosphate forming) | ATP + 1-diphosinositol pentakisphosphate <=> ADP + 1,5-bis(diphospho)-1D-myo-inositol 2,3,4,6-tetrakisphosphate | cytosol | - | - | -
DPMI2346PH5: 1,5-bis(diphospho)inositol-2,3,4,6-tetrakisphosphate hydrolase (5-diphosphoinositol-1,2,3,4,6-pentakisphosphate forming) | H2O + 1,5-bis(diphospho)-1D-myo-inositol 2,3,4,6-tetrakisphosphate <=> H+ + Phosphate + 5-Diphosphoinositol pentakisphosphate | cytosol | - | - | -
DPMI2346PS5: 5-diphosphoinositol-1,2,3,4,6-pentakisphosphate kinase (1,5-bis(diphospho)inositol-2,3,4,6-tetrakisphosphate forming) | ATP + 5-Diphosphoinositol pentakisphosphate <=> ADP + 1,5-bis(diphospho)-1D-myo-inositol 2,3,4,6-tetrakisphosphate | cytosol | - | - | -
DPMI1246PH5: 3,5-bis(diphospho)inositol-1,2,4,6-tetrakisphosphate hydrolase (5-diphosphoinositol-1,2,3,4,6-pentakisphosphate forming) | H2O + 3,5-bisdiphosphoinositol-1D-myo-inositol 2,3,4,6-tetrakisphosphate <=> H+ + Phosphate + 5-Diphosphoinositol pentakisphosphate | cytosol | - | - | -
DPMI1246PS5: 5-diphosphoinositol-1,2,3,4,6-pentakisphosphate kinase (3,5-bis(diphospho)inositol-1,2,4,6-tetrakisphosphate forming) | ATP + 5-Diphosphoinositol pentakisphosphate <=> ADP + 3,5-bisdiphosphoinositol-1D-myo-inositol 2,3,4,6-tetrakisphosphate | cytosol | - | - | -
DPMI1246PH3: 3,5-bis(diphospho)inositol-1,2,4,6-tetrakisphosphate hydrolase (3-diphosphoinositol-1,2,4,5,6-pentakisphosphate forming) | H2O + 3,5-bisdiphosphoinositol-1D-myo-inositol 2,3,4,6-tetrakisphosphate <=> H+ + Phosphate + 5-diphospho-1D-myo-inositol pentakisphosphate | cytosol | - | - | -
PMI12456PH: 3-diphosphoinositol-2,3,4,5,6-pentakisphosphate diphosphohydrolase | H2O + 5-diphospho-1D-myo-inositol pentakisphosphate <=> 2 H+ + Phosphate + myo-Inositol hexakisphosphate | cytosol | - | - | -
PMI12456PS: 3-diphosphoinositol-2,3,4,5,6-pentakisphosphate synthase | H+ + ATP + myo-Inositol hexakisphosphate <=> ADP + 5-diphospho-1D-myo-inositol pentakisphosphate | cytosol | - | - | -
DPMI1246PS3: 3-diphosphoinositol-1,2,4,5,6-pentakisphosphate kinase (3,5-bis(diphospho)inositol-1,2,4,6-tetrakisphosphate forming) | ATP + 5-diphospho-1D-myo-inositol pentakisphosphate <=> ADP + 3,5-bisdiphosphoinositol-1D-myo-inositol 2,3,4,6-tetrakisphosphate | cytosol | - | - | -
PMI12346PH: 5-diphosphoinositol-1,2,3,4,6-pentakisphosphate diphosphohydrolase | H2O + 5-Diphosphoinositol pentakisphosphate <=> 2 H+ + Phosphate + myo-Inositol hexakisphosphate | cytosol | 3.6.1.52 | - | -
PMI12346PS: 5-diphosphoinositol-1,2,3,4,6-pentakisphosphate synthase | H+ + ATP + myo-Inositol hexakisphosphate <=> ADP + 5-Diphosphoinositol pentakisphosphate | cytosol | 2.7.4.21 | - | -
PMI1346PH: diphosphoinositol-1,3,4,6-tetrakisphosphate diphosphohydrolase | H2O + Diphosphoinositol tetrakisphosphate <=> H+ + Phosphate + 1D-myo-Inositol 1,3,4,5,6-pentakisphosphate | cytosol | - | - | -
PMI1346PS: diphosphoinositol-1,3,4,6-tetrakisphosphate synthase | ATP + 1D-myo-Inositol 1,3,4,5,6-pentakisphosphate <=> ADP + Diphosphoinositol tetrakisphosphate | cytosol | - | - | -
MI145P6Kc: ATP:1D-myo-inositol-1,4,5-trisphosphate 6-phosphotransferase | ATP + 1D-myo-Inositol 1,4,5-trisphosphate <=> H+ + ADP + 1D-myo-Inositol 1,4,5,6-tetrakisphosphate | cytosol | - | - | -
PI1456PP: 1D-myo-Inositol 1,4,5,6-tetrakisphosphate | H2O + 1D-myo-Inositol 1,4,5,6-tetrakisphosphate <=> Phosphate + 1D-myo-Inositol 1,4,5-trisphosphate | cytosol | - | - | -
MI145PP: inositol-1,4,5-trisphosphate 5-phosphatase | H2O + 1D-myo-Inositol 1,4,5-trisphosphate <=> Phosphate + 1D-myo-Inositol 1,4-bisphosphate | cytosol | - | - | -
MI14PP: inositol-1,4-bisphosphate 1-phosphatase | H2O + 1D-myo-Inositol 1,4-bisphosphate <=> Phosphate + myo-Inositol 4-phosphate | cytosol | 3.1.3.57 | - | -